A KEGG organism pathway
Organism: Iodobacter ciconiae (Prokaryotes > Bacteria > Betaproteobacteria > Iodobacter) (part 2 of 2)
Genes are placed on KEGG's reference pathway by orthology. The organism may not use every step.

[Reaction sequence 11]
(3) Precursor Z => Molybdopterin. Precursor Z + 2 Thiocarboxy-[sulfur-carrier protein] <=> Molybdopterin + 2 Sulfur-carrier protein (R09395, EC 2.8.1.12). Catalysed by molybdopterin synthase catalytic subunit: moaE (EJO50_12725).
(4) Molybdopterin => Adenylated molybdopterin. ATP + Molybdopterin <=> Diphosphate + Adenylated molybdopterin (R09726, EC 2.7.7.75). Catalysed by molybdopterin adenylyltransferase: EJO50_07200.
(5) Adenylated molybdopterin => Molybdoenzyme molybdenum cofactor. Adenylated molybdopterin + Molybdate <=> Molybdoenzyme molybdenum cofactor + AMP + H2O (R09735, EC 2.10.1.1). Catalysed by molybdopterin molybdotransferase: EJO50_12740.

[Reaction sequence 12]
(1) IMP => N6-(1,2-Dicarboxyethyl)-AMP. GTP + IMP + L-Aspartate <=> GDP + Orthophosphate + N6-(1,2-Dicarboxyethyl)-AMP (R01135, EC 6.3.4.4). Catalysed by adenylosuccinate synthase: EJO50_05805.
(2) N6-(1,2-Dicarboxyethyl)-AMP => AMP. N6-(1,2-Dicarboxyethyl)-AMP <=> Fumarate + AMP (R01083, EC 4.3.2.2). Catalysed by adenylosuccinate lyase: EJO50_02265.
(3) AMP => ADP. ATP + AMP <=> 2 ADP (R00127, EC 2.7.4.3). Catalysed by adenylate kinase: EJO50_03270.
(4) ADP => ATP. ATP + NDP <=> ADP + Nucleoside triphosphate (R00331, EC 2.7.4.6). Catalysed by nucleoside-diphosphate kinase: EJO50_05730.

[Reaction sequence 13]
(1) Octanoyl-[acp] => [Lipoyl-carrier protein E2]-N6-octanoyl-L-lysine. Octanoyl-[acp] + Lipoyl-carrier protein E2 <=> [Lipoyl-carrier protein E2]-N6-octanoyl-L-lysine + Acyl-carrier protein (R12427, EC 2.3.1.181). Catalysed by lipoyl(octanoyl) transferase: lipB (EJO50_10135).
(2) [Lipoyl-carrier protein E2]-N6-octanoyl-L-lysine => Enzyme N6-(dihydrolipoyl)lysine. [Lipoyl-carrier protein E2]-N6-octanoyl-L-lysine + [Fe-S] cluster scaffold protein carrying a [4Fe-4S]2+ cluster + 2 S-Adenosyl-L-methionine + 2 Reduced [2Fe-2S] ferredoxin + 8 H+ <=> Enzyme N6-(dihydrolipoyl)lysine + [Fe-S] cluster scaffold protein + 2 Hydrogen sulfide + 4 Fe2+ + 2 L-Methionine + 2 5'-Deoxyadenosine + 2 Oxidized [2Fe-2S] ferredoxin (R12423, EC 2.8.1.8). Catalysed by lipoyl synthase: lipA (EJO50_10130).
(3) From the substrate of step 1: Octanoyl-[acp] => [Glycine cleavage system H]-N6-octanoyl-L-lysine. Octanoyl-[acp] + Glycine cleavage system H <=> [Glycine cleavage system H]-N6-octanoyl-L-lysine + Acyl-carrier protein (R12428, EC 2.3.1.181). Catalysed by lipoyl(octanoyl) transferase: lipB.
(4) [Glycine cleavage system H]-N6-octanoyl-L-lysine => Dihydrolipoylprotein. [Glycine cleavage system H]-N6-octanoyl-L-lysine + [Fe-S] cluster scaffold protein carrying a [4Fe-4S]2+ cluster + 2 S-Adenosyl-L-methionine + 2 Reduced [2Fe-2S] ferredoxin + 8 H+ <=> Dihydrolipoylprotein + [Fe-S] cluster scaffold protein + 2 Hydrogen sulfide + 4 Fe2+ + 2 L-Methionine + 2 5'-Deoxyadenosine + 2 Oxidized [2Fe-2S] ferredoxin (R12424, EC 2.8.1.8). Catalysed by lipoyl synthase: lipA.

[Reaction sequence 14]
(1) L-Glutamate => gamma-L-Glutamyl-L-cysteine. ATP + L-Glutamate + L-Cysteine <=> ADP + Orthophosphate + gamma-L-Glutamyl-L-cysteine (R00894, EC 6.3.2.2). Catalysed by glutamate---cysteine ligase: gshA (EJO50_14510).
(2) gamma-L-Glutamyl-L-cysteine => Glutathione. ATP + gamma-L-Glutamyl-L-cysteine + Glycine <=> ADP + Orthophosphate + Glutathione (R00497, EC 6.3.2.3). Catalysed by glutathione synthase: EJO50_14505.

[Reaction sequence 15 (genes listed for only part of it)]
(1) GTP => 2,5-Diamino-6-(5-phospho-D-ribosylamino)pyrimidin-4(3H)-one. GTP + 4 H2O <=> Formate + 2,5-Diamino-6-(5-phospho-D-ribosylamino)pyrimidin-4(3H)-one + 2 Orthophosphate (R00425, EC 3.5.4.25). Catalysed by 3,4-dihydroxy 2-butanone 4-phosphate synthase / GTP cyclohydrolase II: ribB (EJO50_07240).
(2) 2,5-Diamino-6-(5-phospho-D-ribosylamino)pyrimidin-4(3H)-one => 5-Amino-6-(5'-phosphoribosylamino)uracil. 2,5-Diamino-6-(5-phospho-D-ribosylamino)pyrimidin-4(3H)-one + H2O <=> 5-Amino-6-(5'-phosphoribosylamino)uracil + Ammonia (R03459, EC 3.5.4.26). Catalysed by diaminohydroxyphosphoribosylaminopyrimidine deaminase / 5-amino-6-(5-phosphoribosylamino)uracil reductase: ribD (EJO50_07355).
(3) 5-Amino-6-(5'-phosphoribosylamino)uracil => 5-Amino-6-(5'-phospho-D-ribitylamino)uracil. 5-Amino-6-(5'-phospho-D-ribitylamino)uracil + NADP+ <=> 5-Amino-6-(5'-phosphoribosylamino)uracil + NADPH + H+ (R03458, EC 1.1.1.193). Catalysed by diaminohydroxyphosphoribosylaminopyrimidine deaminase / 5-amino-6-(5-phosphoribosylamino)uracil reductase: ribD.
(4) 5-Amino-6-(5'-phospho-D-ribitylamino)uracil => 5-Amino-6-(1-D-ribitylamino)uracil. Reaction R07280. No gene is listed for this step.
(5) New starting compound: D-Ribulose 5-phosphate => L-3,4-Dihydroxybutan-2-one 4-phosphate. D-Ribulose 5-phosphate <=> L-3,4-Dihydroxybutan-2-one 4-phosphate + Formate (R07281, EC 4.1.99.12). Catalysed by 3,4-dihydroxy 2-butanone 4-phosphate synthase / GTP cyclohydrolase II: ribB.
(6) 5-Amino-6-(1-D-ribitylamino)uracil + L-3,4-Dihydroxybutan-2-one 4-phosphate => 6,7-Dimethyl-8-(D-ribityl)lumazine. 5-Amino-6-(1-D-ribitylamino)uracil + L-3,4-Dihydroxybutan-2-one 4-phosphate <=> 6,7-Dimethyl-8-(D-ribityl)lumazine + 2 H2O + Orthophosphate (R04457, EC 2.5.1.78). Catalysed by 6,7-dimethyl-8-ribityllumazine synthase: EJO50_07235.
(7) 6,7-Dimethyl-8-(D-ribityl)lumazine => Riboflavin. 2 6,7-Dimethyl-8-(D-ribityl)lumazine <=> Riboflavin + 5-Amino-6-(1-D-ribitylamino)uracil (R00066, EC 2.5.1.9). Catalysed by riboflavin synthase: EJO50_07345.
(8) Riboflavin => FMN. ATP + Riboflavin <=> ADP + FMN (R00549, EC 2.7.1.26). Catalysed by riboflavin kinase / FMN adenylyltransferase: EJO50_07775.
(9) FMN => FAD. ATP + FMN <=> Diphosphate + FAD (R00161, EC 2.7.7.2). Catalysed by riboflavin kinase / FMN adenylyltransferase: EJO50_07775.

[Reaction sequence 16]
(1) L-Glutamine => Carbamoyl phosphate. 2 ATP + L-Glutamine + HCO3- + H2O <=> 2 ADP + Orthophosphate + L-Glutamate + Carbamoyl phosphate (R00575, EC 6.3.5.5). Catalysed by carbamoyl-phosphate synthase large subunit: EJO50_02340; carbamoyl-phosphate synthase small subunit: EJO50_02335.
(2) Carbamoyl phosphate => N-Carbamoyl-L-aspartate. Carbamoyl phosphate + L-Aspartate <=> Orthophosphate + N-Carbamoyl-L-aspartate (R01397, EC 2.1.3.2). Catalysed by aspartate carbamoyltransferase catalytic subunit: EJO50_01425, EJO50_11680.
(3) N-Carbamoyl-L-aspartate => (S)-Dihydroorotate. (S)-Dihydroorotate + H2O <=> N-Carbamoyl-L-aspartate (R01993, EC 3.5.2.3). Catalysed by dihydroorotase: EJO50_11675, EJO50_11825.
(4) (S)-Dihydroorotate => Orotate. (S)-Dihydroorotate + Fumarate <=> Orotate + Succinate (R01867, EC 1.3.98.1). Catalysed by dihydroorotate dehydrogenase (fumarate): EJO50_06000.
(5) Orotate + 5-Phospho-alpha-D-ribose 1-diphosphate => Orotidine 5'-phosphate. Orotidine 5'-phosphate + Diphosphate <=> Orotate + 5-Phospho-alpha-D-ribose 1-diphosphate (R01870, EC 2.4.2.10). Catalysed by orotate phosphoribosyltransferase: EJO50_13025.
(6) Orotidine 5'-phosphate => UMP. Orotidine 5'-phosphate <=> UMP + CO2 (R00965, EC 4.1.1.23). Catalysed by orotidine-5'-phosphate decarboxylase: EJO50_06505.

[Reaction sequence 17 (genes listed for only part of it)]
(1) Sulfur-carrier protein => Adenylyl-[sulfur-carrier protein]. Reaction R07459. No gene is listed for this step.
(2) Adenylyl-[sulfur-carrier protein] => Thiocarboxy-[sulfur-carrier protein]. Reaction R07461. No gene is listed for this step.
(3) New starting compound: L-Tyrosine => Iminoglycine. Reaction R10246. No gene is listed for this step.
(4) 1-Deoxy-D-xylulose 5-phosphate + Iminoglycine + Thiocarboxy-[sulfur-carrier protein] => 2-[(2R,5Z)-2-Carboxy-4-methylthiazol-5(2H)-ylidene]ethyl phosphate. 1-Deoxy-D-xylulose 5-phosphate + Iminoglycine + Thiocarboxy-[sulfur-carrier protein] <=> 2-[(2R,5Z)-2-Carboxy-4-methylthiazol-5(2H)-ylidene]ethyl phosphate + Sulfur-carrier protein + 2 H2O (R10247, EC 2.8.1.10). Catalysed by thiazole synthase: EJO50_01190.
(5) 2-[(2R,5Z)-2-Carboxy-4-methylthiazol-5(2H)-ylidene]ethyl phosphate => 2-(2-Carboxy-4-methylthiazol-5-yl)ethyl phosphate. Reaction R09977. No gene is listed for this step.
(6) New starting compound: Aminoimidazole ribotide => 4-Amino-2-methyl-5-(phosphooxymethyl)pyrimidine. Aminoimidazole ribotide + S-Adenosyl-L-methionine <=> 4-Amino-2-methyl-5-(phosphooxymethyl)pyrimidine + 5'-Deoxyadenosine + L-Methionine + Formate + CO (R03472, EC 4.1.99.17). Catalysed by phosphomethylpyrimidine synthase: thiC (EJO50_16065).
(7) 4-Amino-2-methyl-5-(phosphooxymethyl)pyrimidine => 4-Amino-5-hydroxymethyl-2-methylpyrimidine diphosphate. ATP + 4-Amino-2-methyl-5-(phosphooxymethyl)pyrimidine <=> ADP + 4-Amino-5-hydroxymethyl-2-methylpyrimidine diphosphate (R04509, EC 2.7.4.7). Catalysed by hydroxymethylpyrimidine/phosphomethylpyrimidine kinase: thiD (EJO50_07435), EJO50_13115.
(8) 4-Amino-5-hydroxymethyl-2-methylpyrimidine diphosphate + 2-(2-Carboxy-4-methylthiazol-5-yl)ethyl phosphate => Thiamin monophosphate. 4-Amino-5-hydroxymethyl-2-methylpyrimidine diphosphate + 2-(2-Carboxy-4-methylthiazol-5-yl)ethyl phosphate <=> Thiamin monophosphate + Diphosphate + CO2 (R10712, EC 2.5.1.3). Catalysed by thiamine-phosphate pyrophosphorylase: thiE (EJO50_07440).
(9) Thiamin monophosphate => Thiamin diphosphate. ATP + Thiamin monophosphate <=> ADP + Thiamin diphosphate (R00617, EC 2.7.4.16). Catalysed by thiamine-monophosphate kinase: thiL (EJO50_07225).

[Reaction sequence 18 (genes listed for only part of it)]
(1) L-Aspartate => Iminoaspartate. L-Aspartate + Oxygen <=> Iminoaspartate + Hydrogen peroxide (R00481, EC 1.4.3.16). Catalysed by L-aspartate oxidase: EJO50_07925.
(2) Iminoaspartate => Quinolinate. Quinolinate + 2 H2O + Orthophosphate <=> Iminoaspartate + Glycerone phosphate (R04292, EC 2.5.1.72). Catalysed by quinolinate synthase: nadA (EJO50_03880).
(3) Quinolinate => Nicotinate D-ribonucleotide. Reaction R03348. No gene is listed for this step.
(4) Nicotinate D-ribonucleotide => Deamino-NAD+. ATP + Nicotinate D-ribonucleotide <=> Diphosphate + Deamino-NAD+ (R03005, EC 2.7.7.18). Catalysed by nicotinate-nucleotide adenylyltransferase: EJO50_14375.
(5) Deamino-NAD+ => NAD+. ATP + Deamino-NAD+ + L-Glutamine + H2O <=> AMP + Diphosphate + NAD+ + L-Glutamate (R00257, EC 6.3.5.1). Catalysed by NAD+ synthase (glutamine-hydrolysing): EJO50_15580.

[Reaction sequence 19 (genes listed for only part of it)]
(1) L-Valine <=> 3-Methyl-2-oxobutanoic acid. L-Valine + 2-Oxoglutarate <=> 3-Methyl-2-oxobutanoic acid + L-Glutamate (R01214, EC 2.6.1.42). Catalysed by branched-chain amino acid aminotransferase: EJO50_09285.
(2) 3-Methyl-2-oxobutanoic acid => 2-Dehydropantoate. 5,10-Methylenetetrahydrofolate + 3-Methyl-2-oxobutanoic acid + H2O <=> Tetrahydrofolate + 2-Dehydropantoate (R01226, EC 2.1.2.11). Catalysed by 3-methyl-2-oxobutanoate hydroxymethyltransferase: panB (EJO50_10170).
(3) 2-Dehydropantoate => (R)-Pantoate. Reaction R02472. No gene is listed for this step.
(4) New starting compound: L-Aspartate => beta-Alanine. L-Aspartate <=> beta-Alanine + CO2 (R00489, EC 4.1.1.11). Catalysed by aspartate 1-decarboxylase: EJO50_10070.
(5) (R)-Pantoate + beta-Alanine => Pantothenate. ATP + (R)-Pantoate + beta-Alanine <=> AMP + Diphosphate + Pantothenate (R02473, EC 6.3.2.1). Catalysed by pantoate--beta-alanine ligase: EJO50_10175.

[Reaction sequence 20 (genes listed for only part of it)]
(1) D-Erythrose 4-phosphate <=> 4-Phospho-D-erythronate. Reaction R01825. No gene is listed for this step.
(2) 4-Phospho-D-erythronate <=> 2-Oxo-3-hydroxy-4-phosphobutanoate. Reaction R04210. No gene is listed for this step.
(3) 2-Oxo-3-hydroxy-4-phosphobutanoate <=> O-Phospho-4-hydroxy-L-threonine. O-Phospho-4-hydroxy-L-threonine + 2-Oxoglutarate <=> 2-Oxo-3-hydroxy-4-phosphobutanoate + L-Glutamate (R05085, EC 2.6.1.52). Catalysed by phosphoserine aminotransferase: serC (EJO50_05570).
(4) O-Phospho-4-hydroxy-L-threonine => 2-Amino-3-oxo-4-phosphonooxybutyrate. O-Phospho-4-hydroxy-L-threonine + NAD+ <=> 2-Amino-3-oxo-4-phosphonooxybutyrate + NADH + H+ (R05681, EC 1.1.1.262). Catalysed by 4-hydroxythreonine-4-phosphate dehydrogenase: pdxA (EJO50_14285).
(5) 2-Amino-3-oxo-4-phosphonooxybutyrate => 3-Amino-2-oxopropyl phosphate. 2-Amino-3-oxo-4-phosphonooxybutyrate <=> 3-Amino-2-oxopropyl phosphate + CO2 (R07406, EC 1.1.1.262). Catalysed by 4-hydroxythreonine-4-phosphate dehydrogenase: pdxA.
(6) 3-Amino-2-oxopropyl phosphate => Pyridoxine phosphate. 3-Amino-2-oxopropyl phosphate + 1-Deoxy-D-xylulose 5-phosphate <=> Pyridoxine phosphate + Orthophosphate + 2 H2O (R05838, EC 2.6.99.2). Catalysed by pyridoxine 5-phosphate synthase: EJO50_06765.
(7) Pyridoxine phosphate => Pyridoxal phosphate. Reaction R00278. No gene is listed for this step.

[Reaction sequence 21 (genes listed for only part of it)]
(1) Tetrahydrofolate => 5,10-Methylenetetrahydrofolate. 5,10-Methylenetetrahydrofolate + Glycine + H2O <=> Tetrahydrofolate + L-Serine (R00945, EC 2.1.2.1). Catalysed by glycine hydroxymethyltransferase: EJO50_07365.
(2) 5,10-Methylenetetrahydrofolate <=> 5,10-Methenyltetrahydrofolate. 5,10-Methylenetetrahydrofolate + NADP+ <=> 5,10-Methenyltetrahydrofolate + NADPH (R01220, EC 1.5.1.5). Catalysed by methylenetetrahydrofolate dehydrogenase (NADP+) / methenyltetrahydrofolate cyclohydrolase: folD (EJO50_15660).
(3) 5,10-Methenyltetrahydrofolate <=> 10-Formyltetrahydrofolate. 5,10-Methenyltetrahydrofolate + H2O <=> 10-Formyltetrahydrofolate + H+ (R01655, EC 3.5.4.9). Catalysed by methylenetetrahydrofolate dehydrogenase (NADP+) / methenyltetrahydrofolate cyclohydrolase: folD.
(4) 10-Formyltetrahydrofolate => Tetrahydrofolate. Reaction R00943. No gene is listed for this step.

[Further reactions]
- Cobyrinate => Cob(II)yrinate a,c diamide. Cobyrinate + 2 L-Glutamine + 2 ATP + 2 H2O <=> Cob(II)yrinate a,c diamide + 2 L-Glutamate + 2 ADP + 2 Orthophosphate (R05815, EC 6.3.5.11). Catalysed by cobyrinic acid a,c-diamide synthase: EJO50_14135.
- Hydrogenobyrinate => Hydrogenobyrinate a,c diamide. Hydrogenobyrinate + 2 L-Glutamine + 2 ATP + 2 H2O <=> Hydrogenobyrinate a,c diamide + 2 Orthophosphate + 2 L-Glutamate + 2 ADP (R05224, EC 6.3.5.9). Catalysed by cobyrinic acid a,c-diamide synthase: EJO50_14135.
- Demethylmenaquinol => Menaquinol. Demethylmenaquinol + S-Adenosyl-L-methionine <=> Menaquinol + S-Adenosyl-L-homocysteine (R09736, EC 2.1.1.163). Catalysed by demethylmenaquinone methyltransferase / 2-methoxy-6-polyprenyl-1,4-benzoquinol methylase: ubiE.
- Coproporphyrin III => Fe-coproporphyrin III. Fe-coproporphyrin III + 2 H+ <=> Coproporphyrin III + Fe2+ (R11329, EC 4.99.1.9). Catalysed by protoporphyrin/coproporphyrin ferrochelatase: EJO50_05895.
- D-Glucose 1-phosphate => UDP-glucose. UTP + D-Glucose 1-phosphate <=> Diphosphate + UDP-glucose (R00289, EC 2.7.7.9). Catalysed by UTP--glucose-1-phosphate uridylyltransferase: galU (EJO50_04400).
- UDP-glucose => UDP-glucuronate. UDP-glucose + H2O + 2 NAD+ <=> UDP-glucuronate + 2 NADH + 2 H+ (R00286, EC 1.1.1.22). Catalysed by UDPglucose 6-dehydrogenase: EJO50_10345.
- 8-Amino-7-(carboxyamino)nonanoate => Dethiobiotin. 8-Amino-7-(carboxyamino)nonanoate + ATP <=> Dethiobiotin + ADP + Orthophosphate (R12934, EC 6.3.3.3). Catalysed by dethiobiotin synthetase: bioD.
- 4-Amino-4-deoxychorismate => 4-Aminobenzoate. 4-Amino-4-deoxychorismate <=> 4-Aminobenzoate + Pyruvate (R05553, EC 4.1.3.38). Catalysed by 4-amino-4-deoxychorismate lyase: EJO50_15840.
- Phylloquinone => Phylloquinol. Phylloquinone + NADH + H+ <=> Phylloquinol + NAD+ (R03816, EC 1.6.5.2). Catalysed by NAD(P)H dehydrogenase (quinone): EJO50_15195.
- Heme => Heme O. Heme + H2O + trans,trans-Farnesyl diphosphate <=> Heme O + Diphosphate (R07411, EC 2.5.1.141). Catalysed by heme o synthase: EJO50_14020.
- GTP => 7,8-Dihydroneopterin 3'-triphosphate. GTP + H2O <=> 7,8-Dihydroneopterin 3'-triphosphate + Formate (R00424, EC 3.5.4.16). Catalysed by GTP cyclohydrolase IB: EJO50_16575.
- 7,8-Dihydroneopterin 3'-triphosphate => 6-Pyruvoyltetrahydropterin. 7,8-Dihydroneopterin 3'-triphosphate <=> 6-Pyruvoyltetrahydropterin + Triphosphate (R04286, EC 4.2.3.12). Catalysed by 6-pyruvoyltetrahydropterin/6-carboxytetrahydropterin synthase: EJO50_15410.
- 4-Methyl-5-(2-phosphooxyethyl)thiazole + 4-Amino-5-hydroxymethyl-2-methylpyrimidine diphosphate => Thiamin monophosphate. 4-Amino-5-hydroxymethyl-2-methylpyrimidine diphosphate + 4-Methyl-5-(2-phosphooxyethyl)thiazole <=> Diphosphate + Thiamin monophosphate (R03223, EC 2.5.1.3). Catalysed by thiamine-phosphate pyrophosphorylase: thiE.
- Menaquinone => Menaquinol. Menaquinone + H+ + NADH <=> Menaquinol + NAD+ (R02964, EC 1.6.5.2). Catalysed by NAD(P)H dehydrogenase (quinone): EJO50_15195.
- NAD+ => NADP+. ATP + NAD+ <=> ADP + NADP+ (R00104, EC 2.7.1.23). Catalysed by NAD+ kinase: EJO50_08755.
- Dihydrofolate <=> Folate. Dihydrofolate + NAD+ <=> Folate + NADH + H+ (R02235, EC 1.5.1.3). Catalysed by dihydrofolate reductase: EJO50_07100.
- Folate => Tetrahydrofolate. Tetrahydrofolate + 2 NAD+ <=> Folate + 2 NADH + 2 H+ (R00937, EC 1.5.1.3). Catalysed by dihydrofolate reductase: EJO50_07100.
- Tetrahydrofolate <=> THF-L-glutamate. ATP + Tetrahydrofolate + L-Glutamate <=> ADP + Orthophosphate + THF-L-glutamate (R00942, EC 6.3.2.17). Catalysed by dihydrofolate synthase / folylpolyglutamate synthase: EJO50_06925.
- Folate => Tetrahydrofolate. Tetrahydrofolate + 2 NADP+ <=> Folate + 2 NADPH + 2 H+ (R00940, EC 1.5.1.3). Catalysed by dihydrofolate reductase: EJO50_07100.
- Dihydrofolate <=> Folate. Dihydrofolate + NADP+ <=> Folate + NADPH + H+ (R02236, EC 1.5.1.3). Catalysed by dihydrofolate reductase: EJO50_07100.
- 4-Amino-5-hydroxymethyl-2-methylpyrimidine => 4-Amino-2-methyl-5-(phosphooxymethyl)pyrimidine. ATP + 4-Amino-5-hydroxymethyl-2-methylpyrimidine <=> ADP + 4-Amino-2-methyl-5-(phosphooxymethyl)pyrimidine (R03471, EC 2.7.1.49). Catalysed by hydroxymethylpyrimidine/phosphomethylpyrimidine kinase: thiD, EJO50_13115.
- 5-(2-Hydroxyethyl)-4-methylthiazole => 4-Methyl-5-(2-phosphooxyethyl)thiazole. ATP + 5-(2-Hydroxyethyl)-4-methylthiazole <=> ADP + 4-Methyl-5-(2-phosphooxyethyl)thiazole (R04448, EC 2.7.1.50). Catalysed by hydroxyethylthiazole kinase: EJO50_07445.
- Enzyme N6-(dihydrolipoyl)lysine <=> Enzyme N6-(lipoyl)lysine. Enzyme N6-(dihydrolipoyl)lysine + NAD+ <=> Enzyme N6-(lipoyl)lysine + NADH + H+ (R07618, EC 1.8.1.4). Catalysed by dihydrolipoyl dehydrogenase: lpdA (EJO50_03460), lpdA (EJO50_09585).
- L-Methionine => S-Adenosyl-L-methionine. Orthophosphate + Diphosphate + S-Adenosyl-L-methionine <=> ATP + L-Methionine + H2O (R00177, EC 2.5.1.6). Catalysed by S-adenosylmethionine synthetase: EJO50_14470.
- Cob(I)alamin => Cobamide coenzyme. ATP + Cob(I)alamin <=> Triphosphate + Cobamide coenzyme (R01492, EC 2.5.1.154, 2.5.1.17). Catalysed by ethanolamine utilization cobalamin adenosyltransferase: eutT (EJO50_14185); cob(I)alamin adenosyltransferase: cobO.
- Biopterin => Tetrahydrobiopterin. Tetrahydrobiopterin + 2 NADP+ <=> Biopterin + 2 NADPH + 2 H+ (R01812, EC 1.5.1.33). Catalysed by pteridine reductase: EJO50_15370.
- 3-(4-Hydroxyphenyl)pyruvate => Homogentisate. 3-(4-Hydroxyphenyl)pyruvate + Oxygen <=> Homogentisate + CO2 (R02521, EC 1.13.11.27). Catalysed by 4-hydroxyphenylpyruvate dioxygenase: hppD (EJO50_08270).
- L-Cysteine => [Enzyme]-S-sulfanylcysteine. [Enzyme]-cysteine + L-Cysteine <=> [Enzyme]-S-sulfanylcysteine + L-Alanine (R07460, EC 2.8.1.7). Catalysed by cysteine desulfurase: EJO50_01465.
- Reduced FMN => Dimethylbenzimidazole. Reduced FMN + Oxygen <=> Dimethylbenzimidazole + D-Erythrose 4-phosphate + H2O (R09083, EC 1.13.11.79). Catalysed by 5,6-dimethylbenzimidazole synthase: bluB (EJO50_13765).
- Biopterin => 7,8-Dihydrobiopterin. 7,8-Dihydrobiopterin + NADP+ <=> Biopterin + NADPH + H+ (R12644, EC 1.5.1.33). Catalysed by pteridine reductase: EJO50_15370.
- 7,8-Dihydrobiopterin => Tetrahydrobiopterin. Tetrahydrobiopterin + NADP+ <=> 7,8-Dihydrobiopterin + NADPH + H+ (R11765, EC 1.5.1.3, 1.5.1.33). Catalysed by dihydrofolate reductase: EJO50_07100; pteridine reductase: EJO50_15370.
- THF-polyglutamate <=> THF-polyglutamate. ATP + THF-polyglutamate(n) + L-Glutamate <=> ADP + Orthophosphate + THF-polyglutamate(n+1) (R04241, EC 6.3.2.17). Catalysed by dihydrofolate synthase / folylpolyglutamate synthase: EJO50_06925.

[Other genes on the map]
- EJO50_14010: hypothetical protein [K24843]

Name of this pathway: Biosynthesis of cofactors - Iodobacter ciconiae
KEGG pathway iod01240

[Modules complete in this genome]
- Tetrahydrofolate biosynthesis, GTP => THF (M00126)
- Adenine ribonucleotide biosynthesis, IMP => ADP,ATP (M00049)
- Pyrimidine ribonucleotide biosynthesis, UMP => UDP/UTP,CDP/CTP (M00052)
- Ubiquinone biosynthesis, prokaryotes, chorismate (+ polyprenyl-PP) => ubiquinol (M00117)
- Glutathione biosynthesis, glutamate => glutathione (M00118)
- Coenzyme A biosynthesis, pantothenate => CoA (M00120)
- Heme biosynthesis, plants and bacteria, glutamate => heme (M00121)
- Cobalamin biosynthesis, cobyrinate a,c-diamide => cobalamin (M00122)
- Biotin biosynthesis, pimeloyl-ACP/CoA => biotin (M00123)
- Pimeloyl-ACP biosynthesis, BioC-BioH pathway, malonyl-ACP => pimeloyl-ACP (M00572)
- Siroheme biosynthesis, glutamyl-tRNA => siroheme (M00846)
- Lipoic acid biosynthesis, plants and bacteria, octanoyl-ACP => dihydrolipoyl-E2/H (M00881)
- Molybdenum cofactor biosynthesis, GTP => molybdenum cofactor (M00880)
- Ubiquinone biosynthesis, O2-independent, prokaryotes, chorismate (+ polyprenyl-PP) => ubiquinol (M00989)
